Phenylalanine metabolism in Lactiplantibacillus plantarum
Subsystem of Lactobacillus plantarum strain P14 (Tjmoutinho/Lactobacillus), a genome-scale metabolic model of Lactiplantibacillus plantarum. It holds 3 reactions and 4 genes.
The model file names no subsystems; reactions are grouped by the subsystem or pathway that their identifiers have in BiGG, VMH, KEGG or MetaCyc, so a group may be only a fragment of its pathway.

1. 2-phenylacetamide amidohydrolase (rxn01843_c), EC 3.5.1.4
   H2O + H+ + 2-Phenylacetamide <=> NH3 + PACT  (cytosol)
   Genes: 1590_._351_._peg_._3330

2. acetaldehyde:NAD+ oxidoreductase (CoA-acetylating) (rxn00171_c), EC 1.2.1.10
   NAD + CoA + Acetaldehyde <=> NADH + Acetyl-CoA + H+  (cytosol)
   Genes: 1590_._351_._peg_._1493 or 1590_._351_._peg_._1805

3. L-Phenylalanine:2-oxoglutarate aminotransferase (rxn00493_c), EC 2.6.1.1, 2.6.1.5, 2.6.1.57
   2-Oxoglutarate + L-Phenylalanine <=> L-Glutamate + Phenylpyruvate  (cytosol)
   Genes: 1590_._351_._peg_._2374